Urea cycle in Bacillus mycoides AH621
Subsystem of AGORA2 Bacillus mycoides AH621, a genome-scale metabolic model of Bacillus mycoides AH621, version 2.01. It holds 11 reactions and 20 genes.

- Acetyl-CoA + L-glutamate -> N-acetyl-L-glutamate(2-) + CoA + H+ in the cytosol. N-acetylglutamate synthase (EC 2.3.1.1), encoded by 526972.3.4894_19_1.peg or 526972.3.4894_19_1.peg.
- N(2)-acetyl-L-ornithine + H2O <-> Acetate + Ornithine in the cytosol. Acetylornithine deacetylase, reversible (EC 3.5.1.14, 3.5.1.16), encoded by 526972.3.3202_14.peg or 526972.3.4896_8.peg or 526972.3.549_14.peg.
- L-arginine + Glycine <-> guanidinoacetic acid + Ornithine in the cytosol. Glycine Amidinotransferase, Cytosolic (EC 2.1.4.1), encoded by BCERE0007_RS03155 or BCERE0007_RS15290.
- Carbamoyl phosphate + Ornithine <-> L-citrulline + H+ + phosphate in the cytosol. ornithine carbamoyltransferase (EC 2.1.3.3), encoded by 526972.3.4897_21.peg or 526972.3.757_21.peg.
- L-citrulline + H2O + 2 H+ -> CO2 + Ammonium + Ornithine in the cytosol. L Citrulline N5 carbamoyldihydrolase, encoded by BCERE0007_RS17405 or WP_002165213.1.
- H+ + Ornithine -> CO2 + Putrescine in the cytosol. Ornithine Decarboxylase (EC 4.1.1.17), encoded by BCERE0007_RS06790 or WP_002011695.1.
- S-Adenosylmethioninamine + Putrescine -> 5-Methylthioadenosine + H+ + Spermidine in the cytosol. Spermidine Synthase (EC 2.5.1.16), encoded by WP_002016159.1 or BCERE0007_RS24850 or BCERE0007_RS24090.
- 2-acetamido-5-oxopentanoate + NADP+ + phosphate <-> N-acetyl-L-gamma-glutamyl phosphate(3-) + H+ + NADPH in the cytosol. N-acetyl-g-glutamyl-phosphate reductase (EC 1.2.1.38), encoded by 526972.3.4895_5.peg.
- L-arginine + H2O -> Ornithine + Urea in the cytosol. Arginase (EC 3.5.3.1), encoded by BCERE0007_RS00810 or WP_002165296.1 or WP_002009861.1.
- L-Glutamate 5-semialdehyde -> 1-Pyrroline-5-carboxylate + H2O + H+ in the cytosol. L-Glutamate 5-Semialdehyde Dehydratase (Spontaneous), no gene assigned.
- L-glutamine + Pyruvate -> 2-oxoglutaramate + L-alanine in the cytosol. L-Glutamine:Pyruvate Aminotransferase (EC 2.6.1.15), encoded by WP_002165837.1.